Amino sugar and nucleotide sugar metabolism in Yersinia pestis bv. Medievalis (strain Harbin 35)
Subsystem of Path2Models BMID000000142777, a genome-scale metabolic model of Yersinia pestis bv. Medievalis (strain Harbin 35). It holds 46 reactions and 42 genes.
The model assigns no subsystems; reactions are grouped by the KEGG pathway of their KEGG reaction, so a group may be only a fragment of its pathway. Arrows are two-way because the pipeline did not curate directions.

1. GDP-L-fucose:NADP+ 4-oxidoreductase (3,5-epimerizing) (MNXR2597_i), EC 1.1.1.271
   H(+) + GDP-4-dehydro-6-deoxy-alpha-D-mannose(2-) + NADPH <-> GDP-beta-L-fucose(2-) + NADP(+)  (intracellular)
   Genes: YPC_3382

2. R04265 (MNXR59620_i), EC 1.1.1.342
   H(+) + CDP-4-dehydro-3,6-dideoxy-D-glucose(2-) + NADPH <-> NADP(+) + CDP-3,6-dideoxy-D-glucose(2-)  (intracellular)
   Genes: YPC_3391

3. CDP-4-dehydro-3,6-dideoxy-D-glucose:NADP+ 3-oxydoreductase (MNXR15327_i), EC 1.17.1.1
   H(+) + CDP-4-dehydro-6-deoxy-D-glucose(2-) + NADPH <-> CDP-4-dehydro-3,6-dideoxy-D-glucose(2-) + H2O + NADP(+)  (intracellular)
   Genes: YPC_3392

4. CDP-4-dehydro-3,6-dideoxy-D-glucose:NAD+ 3-oxydoreductase (MNXR15326_i), EC 1.17.1.1
   H(+) + NADH(2-) + CDP-4-dehydro-6-deoxy-D-glucose(2-) <-> CDP-4-dehydro-3,6-dideoxy-D-glucose(2-) + H2O + NAD(+)  (intracellular)
   Genes: YPC_3392

5. UDP-N-acetyl-D-mannosamine:NAD+ 1-oxidoreductase (MNXR55975_i), EC 1.1.1.336
   H2O + 2 NAD(+) + UDP-N-acetyl-alpha-D-mannosamine <-> 3 H(+) + 2 NADH(2-) + UDP-N-acetyl-alpha-D-mannosaminouronate  (intracellular)
   Genes: YPC_0359

6. R07658 (MNXR5228_i), EC 1.1.1.305
   NAD(+) + UDP-alpha-D-glucuronate(3-) <-> NADH(2-) + CO(2) + UDP-beta-L-threo-pentopyranos-4-ulose(2-)  (intracellular)
   Genes: YPC_2055

7. R07659 (MNXR32552_i), EC 2.6.1.87
   UDP-4-amino-4-deoxy-beta-L-arabinose + 2-oxoglutarate <-> UDP-beta-L-threo-pentopyranos-4-ulose(2-) + L-glutamate  (intracellular)
   Genes: YPC_2057

8. L-glutamine:D-fructose-6-phosphate isomerase (deaminating) (MNXR37162_i), EC 2.6.1.16
   L-glutamine zwitterion + beta-D-fructofuranose 6-phosphate(2-) <-> 2-ammonio-2-deoxy-D-glucopyranose 6-phosphate(1-) + L-glutamate  (intracellular)
   Genes: YPC_4642 or YPC_1732 or YPC_3239

9. D-glucosamine-6-phosphate aminohydrolase (ketol isomerizing) (MNXR37125_i), EC 3.5.99.6
   H2O + 2-ammonio-2-deoxy-D-glucopyranose 6-phosphate(1-) <-> NH4(+) + beta-D-fructofuranose 6-phosphate(2-)  (intracellular)
   Genes: YPC_3239 or YPC_1732 or YPC_4642

10. alpha-D-Glucose 6-phosphate ketol-isomerase (MNXR35757_i), EC 5.3.1.9
   beta-D-fructofuranose 6-phosphate(2-) <-> alpha-D-glucose 6-phosphate(2-)  (intracellular)
   Genes: YPC_0033

11. Protein-N(pai)-phosphohistidine:sugar N(pai)-phosphotransferase (MNXR15133_i), EC 2.7.1.69
   2 H(+) + alpha-D-glucose 6-phosphate(2-) + Protein histidine <-> D-glucopyranose + Protein N(pi)-phospho-L-histidine  (intracellular)
   Genes: YPC_1390 or YPC_1707

12. Protein-N(pai)-phosphohistidine:sugar N(pai)-phosphotransferase (MNXR15097_i), EC 2.7.1.69
   2 H(+) + D-mannopyranose 6-phosphate(2-) + Protein histidine <-> D-mannopyranose + Protein N(pi)-phospho-L-histidine  (intracellular)
   Genes: YPC_2524 or YPC_2525 or YPC_2526

13. Protein-N(pai)-phosphohistidine:sugar N(pai)-phosphotransferase (MNXR18215_i), EC 2.7.1.69
   2 H(+) + N-acetyl-beta-muramate 6-phosphate + Protein histidine <-> N-acetylmuramate + Protein N(pi)-phospho-L-histidine  (intracellular)
   Genes: YPC_1390

14. Protein-N(pai)-phosphohistidine:sugar N(pai)-phosphotransferase (MNXR15961_i), EC 2.7.1.69
   2 H(+) + N-acetyl-D-glucosamine 6-phosphate + Protein histidine <-> N-acetyl-D-glucosamine + Protein N(pi)-phospho-L-histidine  (intracellular)
   Genes: YPC_3238

15. chitobiose N-acetylglucosaminohydrolase (MNXR5635_i), EC 3.2.1.52
   N,N'-diacetylchitobiose + H2O <-> 2 N-acetyl-D-glucosamine  (intracellular)
   Genes: YPC_1715

16. ATP:D-mannose 6-phosphotransferase (MNXR2949_i), EC 2.7.1.1, 2.7.1.7
   H(+) + D-mannopyranose 6-phosphate(2-) + ADP <-> D-mannopyranose + ATP  (intracellular)
   Genes: YPC_2524 or YPC_2525 or YPC_2526

17. alpha-D-Glucose 1-phosphate 1,6-phosphomutase (MNXR34277_i), EC 5.4.2.10, 5.4.2.2, 5.4.2.5, 5.4.2.6, 5.4.2.8
   alpha-D-glucose 6-phosphate(2-) <-> alpha-D-glucose 1-phosphate(2-)  (intracellular)
   Genes: YPC_3172

18. UTP:alpha-D-glucose-1-phosphate uridylyltransferase (MNXR37123_i), EC 2.7.7.9
   H(+) + diphosphate(3-) + UDP-D-glucose(2-) <-> H(+) + UTP (3-) + alpha-D-glucose 1-phosphate(2-)  (intracellular)
   Genes: YPC_2610 or YPC_2611

19. UDP-glucose:alpha-D-galactose-1-phosphate uridylyltransferase (MNXR56013_i), EC 2.7.7.12
   alpha-D-galactose 1-phosphate(2-) + UDP-D-glucose(2-) <-> alpha-D-glucose 1-phosphate(2-) + UDP-alpha-D-galactose  (intracellular)
   Genes: YPC_1193

20. CTP:alpha-D-glucose-1-phosphate cytidylyltransferase (MNXR33817_i), EC 2.7.7.33
   H(+) + diphosphate(3-) + CDP-D-glucose(2-) <-> H(+) + CTP(3-) + alpha-D-glucose 1-phosphate(2-)  (intracellular)
   Genes: YPC_3394

21. ATP:alpha-D-glucose-1-phosphate adenylyltransferase (MNXR33815_i), EC 2.7.7.27
   H(+) + ATP + alpha-D-glucose 1-phosphate(2-) <-> diphosphate(3-) + ADP-D-glucose  (intracellular)
   Genes: YPC_4439

22. GTP:alpha-D-mannose-1-phosphate guanylyltransferase (MNXR3412_i), EC 2.7.7.13
   H(+) + GTP + alpha-D-mannose 1-phosphate(2-) <-> diphosphate(3-) + GDP-alpha-D-mannose  (intracellular)
   Genes: YPC_3381

23. GDP:D-mannose-1-phosphate guanylyltransferase (MNXR55693_i), EC 2.7.7.22
   H(+) + GDP-alpha-D-mannose + phosphate <-> H(+) + GDP(2-) + alpha-D-mannose 1-phosphate(2-)  (intracellular)
   Genes: YPC_3381

24. D-mannose 6-phosphate 1,6-phosphomutase (MNXR4351_i), EC 5.4.2.8
   alpha-D-mannose 1-phosphate(2-) <-> D-mannopyranose 6-phosphate(2-)  (intracellular)
   Genes: YPC_1649 or YPC_3379

25. D-mannose-6-phosphate aldose-ketose-isomerase (MNXR35641_i), EC 5.3.1.8
   beta-D-fructofuranose 6-phosphate(2-) <-> D-mannopyranose 6-phosphate(2-)  (intracellular)
   Genes: YPC_1895

26. UTP:N-acetyl-alpha-D-glucosamine-1-phosphate uridylyltransferase (MNXR5200_i), EC 2.7.7.23
   H(+) + diphosphate(3-) + UDP-N-acetyl-alpha-D-glucosamine(2-) <-> H(+) + UTP (3-) + N-acetyl-alpha-D-glucosamine 1-phosphate(2-)  (intracellular)
   Genes: YPC_4643

27. Acetyl-CoA:D-glucosamine-1-phosphate N-acetyltransferase (MNXR2417_i), EC 2.3.1.157
   H(+) + CoA + N-acetyl-alpha-D-glucosamine 1-phosphate(2-) <-> acetyl-CoA(4-) + alpha-D-glucosamine 1-phosphate(1-)  (intracellular)
   Genes: YPC_4643

28. acetyl-CoA:D-glucosamine-6-phosphate N-acetyltransferase (MNXR375_i), EC 2.3.1.4
   H(+) + CoA + N-acetyl-D-glucosamine 6-phosphate <-> acetyl-CoA(4-) + 2-ammonio-2-deoxy-D-glucopyranose 6-phosphate(1-)  (intracellular)
   Genes: YPC_3240

29. N-Acetyl-D-glucosamine-6-phosphate amidohydrolase (MNXR542_i), EC 3.5.1.25
   H2O + N-acetyl-D-glucosamine 6-phosphate <-> acetate + 2-ammonio-2-deoxy-D-glucopyranose 6-phosphate(1-)  (intracellular)
   Genes: YPC_3240

30. D-Glucosamine 1-phosphate 1,6-phosphomutase (MNXR4183_i), EC 5.4.2.10, 5.4.2.2
   alpha-D-glucosamine 1-phosphate(1-) <-> 2-ammonio-2-deoxy-D-glucopyranose 6-phosphate(1-)  (intracellular)
   Genes: YPC_0565

31. UTP:alpha-D-galactose-1-phosphate uridylyltransferase (MNXR55540_i), EC 2.7.7.10
   H(+) + diphosphate(3-) + UDP-alpha-D-galactose <-> H(+) + UTP (3-) + alpha-D-galactose 1-phosphate(2-)  (intracellular)
   Genes: YPC_1193

32. ATP:D-galactose 1-phosphotransferase (MNXR32659_i), EC 2.7.1.6
   H(+) + alpha-D-galactose 1-phosphate(2-) + ADP <-> ATP + D-galactopyranose  (intracellular)
   Genes: YPC_1192

33. UDP-glucose 4-epimerase (MNXR55998_i), EC 5.1.3.2
   UDP-D-glucose(2-) <-> UDP-alpha-D-galactose  (intracellular)
   Genes: YPC_1194

34. ATP:alpha-D-glucose 6-phosphotransferase (MNXR14890_i), EC 2.7.1.1, 2.7.1.2
   H(+) + alpha-D-glucose 6-phosphate(2-) + ADP <-> ATP + alpha-D-glucose  (intracellular)
   Genes: YPC_1418

35. Polyphosphate:D-glucose 6-phosphotransferase (MNXR14977_i), EC 2.7.1.63
   an oligophosphate + alpha-D-glucose <-> an oligophosphate + alpha-D-glucose 6-phosphate(2-)  (intracellular)
   Genes: YPC_1418

36. ATP:D-fructose 6-phosphotransferase (MNXR35952_i), EC 2.7.1.1, 2.7.1.4
   H(+) + ADP + beta-D-fructofuranose 6-phosphate(2-) <-> beta-D-fructofuranose + ATP  (intracellular)
   Genes: YPC_3495

37. UDP-N-acetyl-D-glucosamine 2-epimerase (MNXR55977_i), EC 3.2.1.-, 3.2.1.183, 5.1.3.14
   H2O + UDP-N-acetyl-alpha-D-glucosamine(2-) <-> H(+) + UDP + N-acetyl-alpha-D-mannosamine  (intracellular)
   Genes: YPC_0358

38. ATP:N-acyl-D-mannosamine 6-phosphotransferase (MNXR55039_i), EC 2.7.1.59, 2.7.1.60
   H(+) + N-acetyl-D-mannosamine-6-phosphate + ADP <-> ATP + N-acetyl-alpha-D-mannosamine  (intracellular)
   Genes: YPC_1358

39. D-Mannitol:NAD+ 2-oxidoreductase (MNXR54958_i), EC 4.1.3.3
   pyruvate + N-acetyl-alpha-D-mannosamine <-> N-acetylneuraminate  (intracellular)
   Genes: YPC_1355

40. R07660 (MNXR5267_i), EC 2.1.2.13
   H(+) + UDP-4-deoxy-4-formamido-beta-L-arabinose + (6S)-5,6,7,8-tetrahydrofolate <-> UDP-4-amino-4-deoxy-beta-L-arabinose + 10-formyltetrahydrofolate(2-)  (intracellular)
   Genes: YPC_2055

41. UDP-4-deoxy-4-formamido-L-arabinose:undecaprenyl-phosphate 4-deoxy-4-formamido-L-arabinosyltransferase (MNXR57352_i), EC 2.4.2.-, 2.7.8.30, 2.7.8.-
   UDP-4-deoxy-4-formamido-beta-L-arabinose + ditrans,octacis-undecaprenyl phosphate <-> 4-deoxy-4-formamido-alpha-L-arabinopyranosyl di-trans,octa-cis-undecaprenyl phosphate + UDP  (intracellular)
   Genes: YPC_2056

42. UDP-N-acetyl-D-glucosamine 2-epimerase (MNXR55976_i), EC 5.1.3.14
   UDP-N-acetyl-alpha-D-glucosamine(2-) <-> UDP-N-acetyl-alpha-D-mannosamine  (intracellular)
   Genes: YPC_0358

43. Phosphoenolpyruvate:UDP-N-acetyl-D-glucosamine 1-carboxyvinyl-transferase (MNXR55980_i), EC 2.5.1.7
   UDP-N-acetyl-alpha-D-glucosamine(2-) + phosphoenolpyruvate <-> UDP-N-acetyl-3-O-(1-carboxylatovinyl)-alpha-D-glucosamine + phosphate  (intracellular)
   Genes: YPC_4283

44. N-Acetyl-D-glucosamine 6-phosphate 2-epimerase (MNXR55038_i), EC 5.1.3.9
   N-acetyl-D-glucosamine 6-phosphate <-> N-acetyl-D-mannosamine-6-phosphate  (intracellular)
   Genes: YPC_1356

45. N-acetylmuramate 6-phosphate hydro-lyase (N-acetyl-D-glucosamine 6-phosphate forming) (MNXR393_i), EC 4.2.1.126
   (R)-lactate + N-acetyl-D-glucosamine 6-phosphate <-> N-acetyl-beta-muramate 6-phosphate + H2O  (intracellular)
   Genes: YPC_3123

46. CDPglucose 4,6-hydro-lyase (MNXR15051_i), EC 4.2.1.45
   CDP-4-dehydro-6-deoxy-D-glucose(2-) + H2O <-> CDP-D-glucose(2-)  (intracellular)
   Genes: YPC_3393

Genes: YPC_1390, YPC_1707, YPC_0033, YPC_3172, YPC_1418, YPC_2610, YPC_2611, YPC_2524, YPC_2525, YPC_2526, YPC_3495, YPC_1895, YPC_1649, YPC_3379, YPC_3382, YPC_3381, YPC_1194, YPC_1193, YPC_1192, YPC_4642, YPC_1732, YPC_3239, YPC_3394, YPC_4439, YPC_4643, YPC_0358, YPC_1358, YPC_3240, YPC_0565, YPC_2057, YPC_2055, YPC_2056, YPC_0359, YPC_4283, YPC_1356, YPC_3123, YPC_1715, YPC_1355, YPC_3391, YPC_3238, YPC_3393, YPC_3392